Pathway: Degradation of aromatic compounds - Kluyveromyces lactis
KEGG pathway kla01220
Organism: Kluyveromyces lactis (Eukaryotes > Fungi > Ascomycetes > Saccharomycetes)
Projected from a reference pathway through KEGG orthologs, so not all of it need apply to this organism.
Class: Pathway map

Microorganisms are known to be capable of degrading diverse chemical substances including man-made chemicals in the environment that are mostly aromatic compounds. This diagram illustrates combination patterns of reaction modules for biodegradation of aromatic compounds, consisting of three main types of ring dihydroxylation modules, followed by meta- or ortho-cleavage modules, together with an optional preprocessing module for converting methyl group to carboxyl group on the aromatic ring.

Reactions
6-Hydroxyhexanoic acid => Adipate semialdehyde. 6-Hydroxyhexanoic acid + NADP+ <=> Adipate semialdehyde + NADPH + H+ (R05231, EC 1.1.1.2). Catalysed by alcohol dehydrogenase (NADP+): KLLA0_E19889g.
1-Hydroxymethylnaphthalene => 1-Naphthaldehyde. 1-Hydroxymethylnaphthalene + NAD+ <=> 1-Naphthaldehyde + NADH + H+ (R06917, EC 1.1.1.1). Catalysed by S-(hydroxymethyl)glutathione dehydrogenase / alcohol dehydrogenase: KLLA0_D12342g; alcohol dehydrogenase, propanol-preferring: KLLA0_B09064g, KLLA0_F13530g, KLLA0_F18260g, KLLA0_F21010g; alcohol dehydrogenase: KLLA0_C19382g.
(2-Naphthyl)methanol => 2-Naphthaldehyde. (2-Naphthyl)methanol + NAD+ <=> 2-Naphthaldehyde + NADH + H+ (R06927, EC 1.1.1.1). Catalysed by S-(hydroxymethyl)glutathione dehydrogenase / alcohol dehydrogenase: KLLA0_D12342g; alcohol dehydrogenase, propanol-preferring: KLLA0_B09064g, KLLA0_F13530g, KLLA0_F18260g, KLLA0_F21010g; alcohol dehydrogenase: KLLA0_C19382g.
